One subsystem of Solarfood_original (AzizBenA/iABA974_SoF1_GEM), a genome-scale metabolic model of an organism or community that the file does not name: 6 reactions and 4 genes.
The model file names no subsystems; reactions are grouped by the subsystem or pathway that their identifiers have in BiGG, VMH, KEGG or MetaCyc, so a group may be only a fragment of its pathway.

reaction | equation | compartment | EC | gene rule | PMID
Adenylate kinase (d form) | DAMP + DATP <=> 2 DADP | cytosol | - | AAFOLC_15805 | -
3'-Phospho-5'-adenylyl sulfate 3'-phosphohydrolase | H2O + 3'-Phosphoadenylyl sulfate => Adenosine 5'-phosphosulfate + Phosphate | cytosol | 3.1.3.7 | AAFOLC_10915 | -
Adenylate kinase | CMP + CTP <=> 2 CDP | cytosol | - | AAFOLC_15805 | -
Adenylate kinase | CTP + DCMP <=> CDP + DCDP | cytosol | - | AAFOLC_15805 | -
Nucleoside-diphosphatase (dUDP) | DUDP + H2O => DUMP + H+ + Phosphate | cytosol | 3.6.1.23 | AAFOLC_21330 | -
Sulfate adenylyltransferase | ATP + H+ + Sulfate => Adenosine 5'-phosphosulfate + Diphosphate | cytosol | 2.7.7.4 | AAFOLC_15415 | -

Genes: AAFOLC_15805, AAFOLC_10915, AAFOLC_21330, AAFOLC_15415

Subsystem: Nucleotides